Pathway: Biosynthesis of secondary metabolites - Sugiyamaella lignohabitans (part 1 of 3)
KEGG pathway slb01110
Organism: Sugiyamaella lignohabitans (Eukaryotes > Fungi > Ascomycetes > Dipodascomycetes)
Derived from the reference map by orthology, which does not show that the pathway is active here.
Class: Pathway map

## Valine/isoleucine biosynthesis, pyruvate => valine / 2-oxobutanoate => isoleucine (module M00019, complete in this genome)
(1) Pyruvate <=> (S)-2-Acetolactate. (S)-2-Acetolactate + CO2 <=> 2 Pyruvate (R00226, EC 2.2.1.6). Catalysed by acetolactate synthase I/II/III large subunit: ILV2 (AWJ20_518); acetolactate synthase I/III small subunit: ILV6 (AWJ20_4143).
(2) (S)-2-Acetolactate <=> 3-Hydroxy-3-methyl-2-oxobutanoic acid (R05071, EC 1.1.1.86). Catalysed by ketol-acid reductoisomerase: ILV5 (AWJ20_4053).
(3) 3-Hydroxy-3-methyl-2-oxobutanoic acid <=> (R)-2,3-Dihydroxy-3-methylbutanoate. (R)-2,3-Dihydroxy-3-methylbutanoate + NADP+ <=> 3-Hydroxy-3-methyl-2-oxobutanoic acid + NADPH + H+ (R04440, EC 1.1.1.86). Catalysed by ketol-acid reductoisomerase: ILV5.
* Alternative to steps 2-3: (S)-2-Acetolactate => (R)-2,3-Dihydroxy-3-methylbutanoate. (R)-2,3-Dihydroxy-3-methylbutanoate + NADP+ <=> (S)-2-Acetolactate + NADPH + H+ (R04439, EC 1.1.1.86). Catalysed by ketol-acid reductoisomerase: ILV5.
(4) (R)-2,3-Dihydroxy-3-methylbutanoate <=> 3-Methyl-2-oxobutanoic acid. (R)-2,3-Dihydroxy-3-methylbutanoate <=> 3-Methyl-2-oxobutanoic acid + H2O (R04441, EC 4.2.1.9). Catalysed by dihydroxy-acid dehydratase: ILV3 (AWJ20_3484).
(5) 3-Methyl-2-oxobutanoic acid <=> L-Valine. L-Valine + 2-Oxoglutarate <=> 3-Methyl-2-oxobutanoic acid + L-Glutamate (R01214, EC 2.6.1.42). Catalysed by branched-chain amino acid aminotransferase: BAT1 (AWJ20_2199), BAT2 (AWJ20_3272).
(6) New starting compound: 2-Oxobutanoate <=> (S)-2-Aceto-2-hydroxybutanoate. Pyruvate + 2-Oxobutanoate <=> (S)-2-Aceto-2-hydroxybutanoate + CO2 (R08648, EC 2.2.1.6). Catalysed by acetolactate synthase I/II/III large subunit: ILV2; acetolactate synthase I/III small subunit: ILV6.
(7) (S)-2-Aceto-2-hydroxybutanoate <=> (R)-3-Hydroxy-3-methyl-2-oxopentanoate (R05069, EC 1.1.1.86). Catalysed by ketol-acid reductoisomerase: ILV5.
(8) (R)-3-Hydroxy-3-methyl-2-oxopentanoate <=> (R)-2,3-Dihydroxy-3-methylpentanoate. (R)-2,3-Dihydroxy-3-methylpentanoate + NADP+ <=> (R)-3-Hydroxy-3-methyl-2-oxopentanoate + NADPH + H+ (R05068, EC 1.1.1.86). Catalysed by ketol-acid reductoisomerase: ILV5.
(9) (R)-2,3-Dihydroxy-3-methylpentanoate <=> (S)-3-Methyl-2-oxopentanoic acid. (R)-2,3-Dihydroxy-3-methylpentanoate <=> (S)-3-Methyl-2-oxopentanoic acid + H2O (R05070, EC 4.2.1.9). Catalysed by dihydroxy-acid dehydratase: ILV3.
(10) (S)-3-Methyl-2-oxopentanoic acid <=> L-Isoleucine. L-Isoleucine + 2-Oxoglutarate <=> (S)-3-Methyl-2-oxopentanoic acid + L-Glutamate (R02199, EC 2.6.1.42). Catalysed by branched-chain amino acid aminotransferase: BAT1, BAT2.

## Heme biosynthesis, animals and fungi, glycine => heme (module M00868, complete in this genome)
(1) Glycine <=> 5-Aminolevulinate. Succinyl-CoA + Glycine <=> 5-Aminolevulinate + CoA + CO2 (R00830, EC 2.3.1.37). Catalysed by 5-aminolevulinate synthase: HEM1 (AWJ20_1310).
(2) 5-Aminolevulinate <=> Porphobilinogen. 2 5-Aminolevulinate <=> Porphobilinogen + 2 H2O (R00036, EC 4.2.1.24). Catalysed by porphobilinogen synthase: HEM2 (AWJ20_680).
(3) Porphobilinogen <=> Hydroxymethylbilane. 4 Porphobilinogen + H2O <=> Hydroxymethylbilane + 4 Ammonia (R00084, EC 2.5.1.61). Catalysed by hydroxymethylbilane synthase: HEM3 (AWJ20_735).
(4) Hydroxymethylbilane <=> Uroporphyrinogen III. Hydroxymethylbilane <=> Uroporphyrinogen III + H2O (R03165, EC 4.2.1.75). Catalysed by uroporphyrinogen-III synthase: HEM4 (AWJ20_3605).
(5) Uroporphyrinogen III <=> Coproporphyrinogen III. Uroporphyrinogen III <=> Coproporphyrinogen III + 4 CO2 (R03197, EC 4.1.1.37). Catalysed by uroporphyrinogen decarboxylase: HEM12 (AWJ20_2704).
(6) Coproporphyrinogen III <=> Protoporphyrinogen IX. Coproporphyrinogen III + Oxygen <=> Protoporphyrinogen IX + 2 CO2 + 2 H2O (R03220, EC 1.3.3.3). Catalysed by coproporphyrinogen III oxidase: HEM13 (AWJ20_5021).
(7) Protoporphyrinogen IX <=> Protoporphyrin. Protoporphyrinogen IX + 3 Oxygen <=> Protoporphyrin + 3 Hydrogen peroxide (R03222, EC 1.3.3.4). Catalysed by protoporphyrinogen/coproporphyrinogen III oxidase: HEM14 (AWJ20_1714).
(8) Protoporphyrin <=> Heme. Protoporphyrin + Fe2+ <=> Heme + 2 H+ (R00310, EC 4.98.1.1). Catalysed by protoporphyrin/coproporphyrin ferrochelatase: HEM15 (AWJ20_2559).

## Shikimate pathway, phosphoenolpyruvate + erythrose-4P => chorismate (module M00022, complete in this genome)
(1) Phosphoenolpyruvate + D-Erythrose 4-phosphate <=> 2-Dehydro-3-deoxy-D-arabino-heptonate 7-phosphate. Phosphoenolpyruvate + D-Erythrose 4-phosphate + H2O <=> 2-Dehydro-3-deoxy-D-arabino-heptonate 7-phosphate + Orthophosphate (R01826, EC 2.5.1.54). Catalysed by 3-deoxy-7-phosphoheptulonate synthase: AWJ20_229, ARO4 (AWJ20_328), ARO3 (AWJ20_4852).
(2) 2-Dehydro-3-deoxy-D-arabino-heptonate 7-phosphate <=> 3-Dehydroquinate. 2-Dehydro-3-deoxy-D-arabino-heptonate 7-phosphate <=> 3-Dehydroquinate + Orthophosphate (R03083, EC 4.2.3.4). Catalysed by pentafunctional AROM polypeptide: ARO1 (AWJ20_2499).
(3) 3-Dehydroquinate <=> 3-Dehydroshikimate. 3-Dehydroquinate <=> 3-Dehydroshikimate + H2O (R03084, EC 4.2.1.10). Catalysed by pentafunctional AROM polypeptide: ARO1.
(4) 3-Dehydroshikimate <=> Shikimate. Shikimate + NADP+ <=> 3-Dehydroshikimate + NADPH + H+ (R02413, EC 1.1.1.25). Catalysed by pentafunctional AROM polypeptide: ARO1.
(5) Shikimate <=> Shikimate 3-phosphate. ATP + Shikimate <=> ADP + Shikimate 3-phosphate (R02412, EC 2.7.1.71). Catalysed by pentafunctional AROM polypeptide: ARO1.
(6) Shikimate 3-phosphate <=> 5-O-(1-Carboxyvinyl)-3-phosphoshikimate. Phosphoenolpyruvate + Shikimate 3-phosphate <=> Orthophosphate + 5-O-(1-Carboxyvinyl)-3-phosphoshikimate (R03460, EC 2.5.1.19). Catalysed by pentafunctional AROM polypeptide: ARO1.
(7) 5-O-(1-Carboxyvinyl)-3-phosphoshikimate <=> Chorismate. 5-O-(1-Carboxyvinyl)-3-phosphoshikimate <=> Chorismate + Orthophosphate (R01714, EC 4.2.3.5). Catalysed by chorismate synthase: ARO2 (AWJ20_3390).

## C5 isoprenoid biosynthesis, mevalonate pathway (module M00095, complete in this genome)
(1) Acetyl-CoA <=> Acetoacetyl-CoA. 2 Acetyl-CoA <=> CoA + Acetoacetyl-CoA (R00238, EC 2.3.1.16, 2.3.1.9). Catalysed by acetyl-CoA C-acetyltransferase: ERG10 (AWJ20_239), ERG10 (AWJ20_4994); acetyl-CoA acyltransferase 1: POT1 (AWJ20_1140), POT1 (AWJ20_2360).
(2) Acetoacetyl-CoA + Acetyl-CoA <=> (S)-3-Hydroxy-3-methylglutaryl-CoA. (S)-3-Hydroxy-3-methylglutaryl-CoA + CoA <=> Acetyl-CoA + H2O + Acetoacetyl-CoA (R01978, EC 2.3.3.10). Catalysed by hydroxymethylglutaryl-CoA synthase: ERG13 (AWJ20_88).
(3) (S)-3-Hydroxy-3-methylglutaryl-CoA <=> (R)-Mevalonate. (R)-Mevalonate + CoA + 2 NADP+ <=> (S)-3-Hydroxy-3-methylglutaryl-CoA + 2 NADPH + 2 H+ (R02082, EC 1.1.1.34). Catalysed by hydroxymethylglutaryl-CoA reductase (NADPH): HMG1 (AWJ20_1837).
(4) (R)-Mevalonate <=> (R)-5-Phosphomevalonate. ATP + (R)-Mevalonate <=> ADP + (R)-5-Phosphomevalonate (R02245, EC 2.7.1.36). Catalysed by mevalonate kinase: ERG12 (AWJ20_182).
(5) (R)-5-Phosphomevalonate <=> (R)-5-Diphosphomevalonate. ATP + (R)-5-Phosphomevalonate <=> ADP + (R)-5-Diphosphomevalonate (R03245, EC 2.7.4.2). Catalysed by phosphomevalonate kinase: ERG8 (AWJ20_1724).
(6) (R)-5-Diphosphomevalonate <=> Isopentenyl diphosphate. ATP + (R)-5-Diphosphomevalonate <=> ADP + Orthophosphate + Isopentenyl diphosphate + CO2 (R01121, EC 4.1.1.33). Catalysed by diphosphomevalonate decarboxylase: MVD1 (AWJ20_2601).
(7) Isopentenyl diphosphate <=> Dimethylallyl diphosphate (R01123, EC 5.3.3.2). Catalysed by isopentenyl-diphosphate Delta-isomerase: IDI1 (AWJ20_636).

## Tryptophan biosynthesis, chorismate => tryptophan (module M00023, complete in this genome)
(1) Chorismate <=> Anthranilate. Chorismate + Ammonia <=> Anthranilate + Pyruvate + H2O (R00985, EC 4.1.3.27). Catalysed by anthranilate synthase / indole-3-glycerol phosphate synthase: TRP3 (AWJ20_3670); anthranilate synthase component I: TRP2 (AWJ20_1125); anthranilate synthase / indole-3-glycerol phosphate synthase / phosphoribosylanthranilate isomerase: TRP1 (AWJ20_2013). Alternatively: Chorismate + L-Glutamine <=> Anthranilate + Pyruvate + L-Glutamate (R00986, EC 4.1.3.27). Catalysed by anthranilate synthase / indole-3-glycerol phosphate synthase: TRP3; anthranilate synthase component I: TRP2; anthranilate synthase / indole-3-glycerol phosphate synthase / phosphoribosylanthranilate isomerase: TRP1.
(2) Anthranilate <=> N-(5-Phospho-D-ribosyl)anthranilate. N-(5-Phospho-D-ribosyl)anthranilate + Diphosphate <=> Anthranilate + 5-Phospho-alpha-D-ribose 1-diphosphate (R01073, EC 2.4.2.18). Catalysed by anthranilate phosphoribosyltransferase: TRP4 (AWJ20_914).
(3) N-(5-Phospho-D-ribosyl)anthranilate <=> 1-(2-Carboxyphenylamino)-1-deoxy-D-ribulose 5-phosphate (R03509, EC 5.3.1.24). Catalysed by anthranilate synthase / indole-3-glycerol phosphate synthase / phosphoribosylanthranilate isomerase: TRP1.
(4) 1-(2-Carboxyphenylamino)-1-deoxy-D-ribulose 5-phosphate <=> Indoleglycerol phosphate. 1-(2-Carboxyphenylamino)-1-deoxy-D-ribulose 5-phosphate <=> Indoleglycerol phosphate + CO2 + H2O (R03508, EC 4.1.1.48). Catalysed by anthranilate synthase / indole-3-glycerol phosphate synthase: TRP3; anthranilate synthase / indole-3-glycerol phosphate synthase / phosphoribosylanthranilate isomerase: TRP1.
(5) Indoleglycerol phosphate <=> L-Tryptophan. L-Serine + Indoleglycerol phosphate <=> L-Tryptophan + D-Glyceraldehyde 3-phosphate + H2O (R02722, EC 4.2.1.20). Catalysed by tryptophan synthase: TRP5 (AWJ20_2071).

## Glyoxylate cycle (module M00012, complete in this genome)
(1) Acetyl-CoA + Oxaloacetate <=> Citrate. Citrate + CoA <=> Acetyl-CoA + H2O + Oxaloacetate (R00351, EC 2.3.3.1, 2.3.3.5). Catalysed by citrate synthase: CIT1 (AWJ20_4116); 2-methylcitrate synthase: CIT1 (AWJ20_3266).
(2) Citrate <=> cis-Aconitate. Citrate <=> cis-Aconitate + H2O (R01325, EC 4.2.1.3). Catalysed by aconitate hydratase: ACO1 (AWJ20_1455).
(3) cis-Aconitate <=> Isocitrate. Isocitrate <=> cis-Aconitate + H2O (R01900, EC 4.2.1.3). Catalysed by aconitate hydratase: ACO1.
(4) Isocitrate <=> Glyoxylate. Isocitrate <=> Succinate + Glyoxylate (R00479, EC 4.1.3.1). Catalysed by isocitrate/methylisocitrate lyase: ICL1 (AWJ20_4879), ICL2 (AWJ20_766).
(5) Acetyl-CoA + Glyoxylate <=> (S)-Malate. (S)-Malate + CoA <=> Acetyl-CoA + H2O + Glyoxylate (R00472, EC 2.3.3.9). Catalysed by malate synthase: DAL7 (AWJ20_1673), MLS1 (AWJ20_4065).
(6) (S)-Malate <=> Oxaloacetate. (S)-Malate + NAD+ <=> Oxaloacetate + NADH + H+ (R00342, EC 1.1.1.37). Catalysed by malate dehydrogenase: MDH1 (AWJ20_2901), MDH1 (AWJ20_411).

## Leucine biosynthesis, 2-oxoisovalerate => 2-oxoisocaproate (module M00432, complete in this genome)
(1) 3-Methyl-2-oxobutanoic acid + Acetyl-CoA <=> alpha-Isopropylmalate. alpha-Isopropylmalate + CoA <=> Acetyl-CoA + 3-Methyl-2-oxobutanoic acid + H2O (R01213, EC 2.3.3.13). Catalysed by 2-isopropylmalate synthase: LEU4 (AWJ20_2594).
(2) alpha-Isopropylmalate <=> (2R,3S)-3-Isopropylmalate. alpha-Isopropylmalate <=> 2-Isopropylmaleate + H2O (R03968, EC 4.2.1.33). Catalysed by 3-isopropylmalate dehydratase: LEU1 (AWJ20_4087). Then: (2R,3S)-3-Isopropylmalate <=> 2-Isopropylmaleate + H2O (R04001, EC 4.2.1.33). Catalysed by 3-isopropylmalate dehydratase: LEU1.
(3) (2R,3S)-3-Isopropylmalate => 4-Methyl-2-oxopentanoate. (2R,3S)-3-Isopropylmalate + NAD+ <=> (2S)-2-Isopropyl-3-oxosuccinate + NADH + H+ (R04426, EC 1.1.1.85). Catalysed by 3-isopropylmalate dehydrogenase: LEU2 (AWJ20_1957), LEU2 (AWJ20_2736). Then: 4-Methyl-2-oxopentanoate + CO2 <=> (2S)-2-Isopropyl-3-oxosuccinate (R01652). Non-enzymatic.

## Ergocalciferol biosynthesis, FPP => ergosterol/ergocalciferol (module M00102, partly present)
(1) trans,trans-Farnesyl diphosphate <=> Presqualene diphosphate. 2 trans,trans-Farnesyl diphosphate <=> Diphosphate + Presqualene diphosphate (R00702, EC 2.5.1.21). Catalysed by farnesyl-diphosphate farnesyltransferase: ERG9 (AWJ20_4389).
(2) Presqualene diphosphate <=> Squalene. Presqualene diphosphate + NADPH + H+ <=> Diphosphate + Squalene + NADP+ (R02872, EC 2.5.1.21). Catalysed by farnesyl-diphosphate farnesyltransferase: ERG9.
(3) Squalene <=> (S)-2,3-Epoxysqualene. Reaction R02874. No gene is listed for this step.
(4) (S)-2,3-Epoxysqualene <=> Lanosterol (R03199, EC 5.4.99.7). Catalysed by lanosterol synthase: ERG7 (AWJ20_3290).
(5) Lanosterol <=> 4,4-Dimethyl-5alpha-cholesta-8,14,24-trien-3beta-ol. Lanosterol + 3 [Reduced NADPH---hemoprotein reductase] + 3 Oxygen <=> 4,4-Dimethyl-5alpha-cholesta-8,14,24-trien-3beta-ol + Formate + 3 [Oxidized NADPH---hemoprotein reductase] + 4 H2O (R05640, EC 1.14.14.154). Catalysed by sterol 14alpha-demethylase: ERG11 (AWJ20_2398).
(6) 4,4-Dimethyl-5alpha-cholesta-8,14,24-trien-3beta-ol <=> 14-Demethyllanosterol. Reaction R05639. No gene is listed for this step.
(7) 14-Demethyllanosterol <=> 4alpha-Methylzymosterol-4-carboxylate. 14-Demethyllanosterol + 6 Ferrocytochrome b5 + 3 Oxygen + 6 H+ <=> 4alpha-Methylzymosterol-4-carboxylate + 6 Ferricytochrome b5 + 4 H2O (R07509, EC 1.14.18.9). Catalysed by methylsterol monooxygenase: ERG25 (AWJ20_3517).
(8) 4alpha-Methylzymosterol-4-carboxylate <=> 3-Keto-4-methylzymosterol. 4alpha-Methylzymosterol-4-carboxylate + NADP+ <=> 3-Keto-4-methylzymosterol + NADPH + H+ + CO2 (R07494, EC 1.1.1.170). Catalysed by sterol-4alpha-carboxylate 3-dehydrogenase (decarboxylating): ERG26 (AWJ20_2805).
(9) 3-Keto-4-methylzymosterol <=> 4alpha-Methylzymosterol. 3-Keto-4-methylzymosterol + NADPH + H+ <=> 4alpha-Methylzymosterol + NADP+ (R07495, EC 1.1.1.270). Catalysed by 3-keto steroid reductase: ERG27 (AWJ20_1569).
(10) 4alpha-Methylzymosterol <=> 4alpha-Carboxy-5alpha-cholesta-8,24-dien-3beta-ol. 4alpha-Methylzymosterol + 6 Ferrocytochrome b5 + 3 Oxygen + 6 H+ <=> 4alpha-Carboxy-5alpha-cholesta-8,24-dien-3beta-ol + 6 Ferricytochrome b5 + 4 H2O (R12403, EC 1.14.18.9). Catalysed by methylsterol monooxygenase: ERG25.
(11) 4alpha-Carboxy-5alpha-cholesta-8,24-dien-3beta-ol <=> Zymosterone. 4alpha-Carboxy-5alpha-cholesta-8,24-dien-3beta-ol + NADP+ <=> Zymosterone + NADPH + H+ + CO2 (R12404, EC 1.1.1.170). Catalysed by sterol-4alpha-carboxylate 3-dehydrogenase (decarboxylating): ERG26.
(12) Zymosterone <=> Zymosterol. Zymosterone + NADPH + H+ <=> Zymosterol + NADP+ (R12405, EC 1.1.1.270). Catalysed by 3-keto steroid reductase: ERG27.
(13) Zymosterol <=> Fecosterol. S-Adenosyl-L-methionine + Zymosterol <=> S-Adenosyl-L-homocysteine + Fecosterol (R04427, EC 2.1.1.41). Catalysed by sterol 24-C-methyltransferase: ERG6 (AWJ20_2170).
(14) Fecosterol <=> Episterol (R07497). Catalysed by C-8 sterol isomerase: ERG2 (AWJ20_2679).
(15) Episterol <=> 5-Dehydroepisterol. Episterol + 2 Ferrocytochrome b5 + Oxygen + 2 H+ <=> 5-Dehydroepisterol + 2 Ferricytochrome b5 + 2 H2O (R07491, EC 1.14.19.20). Catalysed by Delta7-sterol 5-desaturase: ERG3 (AWJ20_2868).
(16) 5-Dehydroepisterol <=> Ergosta-5,7,22,24(28)-tetraen-3beta-ol. 5-Dehydroepisterol + NADPH + H+ + Oxygen <=> Ergosta-5,7,22,24(28)-tetraen-3beta-ol + NADP+ + 2 H2O (R07506, EC 1.14.19.41). Catalysed by sterol 22-desaturase: ERG5 (AWJ20_75).
(17) Ergosta-5,7,22,24(28)-tetraen-3beta-ol <=> Ergosterol. Ergosterol + NADP+ <=> Ergosta-5,7,22,24(28)-tetraen-3beta-ol + NADPH + H+ (R05641, EC 1.3.1.71). Catalysed by Delta24(24(1))-sterol reductase: ERG4 (AWJ20_5335).
(18) Ergosterol => Vitamin D2. Ergosterol + hn <=> Vitamin D2 (R03677). Non-enzymatic.

## Histidine biosynthesis, PRPP => histidine (module M00026, partly present)
(1) 5-Phospho-alpha-D-ribose 1-diphosphate <=> 1-(5-Phospho-D-ribosyl)-ATP. Reaction R01071. No gene is listed for this step.
(2) 1-(5-Phospho-D-ribosyl)-ATP <=> Phosphoribosyl-AMP. 1-(5-Phospho-D-ribosyl)-ATP + H2O <=> Phosphoribosyl-AMP + Diphosphate (R04035, EC 3.6.1.31). Catalysed by phosphoribosyl-ATP pyrophosphohydrolase / phosphoribosyl-AMP cyclohydrolase / histidinol dehydrogenase: HIS4 (AWJ20_2549).
(3) Phosphoribosyl-AMP <=> 5-(5-Phospho-D-ribosylaminoformimino)-1-(5-phosphoribosyl)-imidazole-4-carboxamide. Phosphoribosyl-AMP + H2O <=> 5-(5-Phospho-D-ribosylaminoformimino)-1-(5-phosphoribosyl)-imidazole-4-carboxamide (R04037, EC 3.5.4.19). Catalysed by phosphoribosyl-ATP pyrophosphohydrolase / phosphoribosyl-AMP cyclohydrolase / histidinol dehydrogenase: HIS4.
(4) 5-(5-Phospho-D-ribosylaminoformimino)-1-(5-phosphoribosyl)-imidazole-4-carboxamide <=> N-(5'-Phospho-D-1'-ribulosylformimino)-5-amino-1-(5''-phospho-D-ribosyl)-4-imidazolecarboxamide (R04640, EC 5.3.1.16). Catalysed by phosphoribosylformimino-5-aminoimidazole carboxamide ribotide isomerase: HIS6 (AWJ20_2186).
(5) N-(5'-Phospho-D-1'-ribulosylformimino)-5-amino-1-(5''-phospho-D-ribosyl)-4-imidazolecarboxamide <=> D-erythro-1-(Imidazol-4-yl)glycerol 3-phosphate. N-(5'-Phospho-D-1'-ribulosylformimino)-5-amino-1-(5''-phospho-D-ribosyl)-4-imidazolecarboxamide + L-Glutamine <=> D-erythro-1-(Imidazol-4-yl)glycerol 3-phosphate + 1-(5'-Phosphoribosyl)-5-amino-4-imidazolecarboxamide + L-Glutamate (R04558, EC 4.3.2.10). Catalysed by imidazole glycerol-phosphate synthase: HIS7 (AWJ20_329).
(6) D-erythro-1-(Imidazol-4-yl)glycerol 3-phosphate <=> 3-(Imidazol-4-yl)-2-oxopropyl phosphate. D-erythro-1-(Imidazol-4-yl)glycerol 3-phosphate <=> 3-(Imidazol-4-yl)-2-oxopropyl phosphate + H2O (R03457, EC 4.2.1.19). Catalysed by imidazoleglycerol-phosphate dehydratase: HIS3 (AWJ20_1868).
(7) 3-(Imidazol-4-yl)-2-oxopropyl phosphate <=> L-Histidinol phosphate. L-Histidinol phosphate + 2-Oxoglutarate <=> 3-(Imidazol-4-yl)-2-oxopropyl phosphate + L-Glutamate (R03243, EC 2.6.1.9). Catalysed by histidinol-phosphate aminotransferase: HIS5 (AWJ20_1186).
(8) L-Histidinol phosphate <=> L-Histidinol. L-Histidinol phosphate + H2O <=> L-Histidinol + Orthophosphate (R03013, EC 3.1.3.15). Catalysed by histidinol-phosphatase (PHP family): HIS2 (AWJ20_3745).
(9) L-Histidinol <=> L-Histidinal. L-Histidinol + NAD+ <=> L-Histidinal + NADH + H+ (R03012, EC 1.1.1.23). Catalysed by phosphoribosyl-ATP pyrophosphohydrolase / phosphoribosyl-AMP cyclohydrolase / histidinol dehydrogenase: HIS4.
(10) L-Histidinal <=> L-Histidine. L-Histidinal + H2O + NAD+ <=> L-Histidine + NADH + H+ (R01163, EC 1.1.1.23). Catalysed by phosphoribosyl-ATP pyrophosphohydrolase / phosphoribosyl-AMP cyclohydrolase / histidinol dehydrogenase: HIS4.

## Photorespiration (module M00532, partly present)
(1) D-Ribulose 1,5-bisphosphate <=> 2-Phosphoglycolate + 3-Phospho-D-glycerate. Reaction R03140. No gene is listed for this step.
(2) 2-Phosphoglycolate <=> Glycolate. Reaction R01334. No gene is listed for this step.
(3) Glycolate + Oxygen <=> Glyoxylate + Hydrogen peroxide (R00475, EC 1.1.3.15). Catalysed by (S)-2-hydroxy-acid oxidase: CYB2 (AWJ20_3369), CYB2 (AWJ20_4964).
(4) Hydrogen peroxide <=> Oxygen. 2 Hydrogen peroxide <=> Oxygen + 2 H2O (R00009, EC 1.11.1.6). Catalysed by catalase: CTA1 (AWJ20_2598).
(5) From the product of step 3: Glyoxylate + L-Glutamate <=> 2-Oxoglutarate + Glycine. Glycine + 2-Oxoglutarate <=> Glyoxylate + L-Glutamate (R00372, EC 2.6.1.44). Catalysed by alanine-glyoxylate transaminase / serine-glyoxylate transaminase / serine-pyruvate transaminase: AGX1 (AWJ20_5243).
* Alternative to step 5: Glyoxylate => Glycine. L-Alanine + Glyoxylate <=> Pyruvate + Glycine (R00369, EC 2.6.1.44). Catalysed by alanine-glyoxylate transaminase / serine-glyoxylate transaminase / serine-pyruvate transaminase: AGX1.
(6) Glycine <=> L-Serine. 5,10-Methylenetetrahydrofolate + Glycine + H2O <=> Tetrahydrofolate + L-Serine (R00945, EC 2.1.2.1). Catalysed by glycine hydroxymethyltransferase: SHM1 (AWJ20_4267), SHM2 (AWJ20_4628).
(7) L-Serine + Glyoxylate <=> Hydroxypyruvate + Glycine (R00588, EC 2.6.1.45). Catalysed by alanine-glyoxylate transaminase / serine-glyoxylate transaminase / serine-pyruvate transaminase: AGX1.
(8) Hydroxypyruvate <=> D-Glycerate. D-Glycerate + NAD+ <=> Hydroxypyruvate + NADH + H+ (R01388, EC 1.1.1.26). Catalysed by glyoxylate reductase: GOR1 (AWJ20_3549), GOR1 (AWJ20_3947), GOR1 (AWJ20_833).
(9) D-Glycerate <=> 3-Phospho-D-glycerate. ATP + D-Glycerate <=> ADP + 3-Phospho-D-glycerate (R01514, EC 2.7.1.31). Catalysed by D-glycerate 3-kinase: TDA10 (AWJ20_4520).
(10) From the product of step 7: Glycine <=> Ammonia. Glycine + Tetrahydrofolate + NAD+ <=> 5,10-Methylenetetrahydrofolate + Ammonia + CO2 + NADH + H+ (R01221, EC 1.4.1.27). Catalysed by glycine cleavage system P protein (glycine dehydrogenase): GCV2 (AWJ20_3858); dihydrolipoyl dehydrogenase: LPD1 (AWJ20_96); glycine cleavage system T protein (aminomethyltransferase): GCV1 (AWJ20_1586); glycine cleavage system H protein: GCV3 (AWJ20_1101).

## Siroheme biosynthesis, glutamyl-tRNA => siroheme (module M00846, partly present)
(1) L-Glutamyl-tRNA(Glu) <=> (S)-4-Amino-5-oxopentanoate. Reaction R04109. No gene is listed for this step.
(2) (S)-4-Amino-5-oxopentanoate <=> 5-Aminolevulinate. Reaction R02272. No gene is listed for this step.
(3) 5-Aminolevulinate <=> Porphobilinogen. Reaction R00036 (HEM2), as in step 2 of module M00868.
(4) Porphobilinogen <=> Hydroxymethylbilane. Reaction R00084 (HEM3), as in step 3 of module M00868.
(5) Hydroxymethylbilane <=> Uroporphyrinogen III. Reaction R03165 (HEM4), as in step 4 of module M00868.
(6) Uroporphyrinogen III <=> Precorrin 2. 2 S-Adenosyl-L-methionine + Uroporphyrinogen III <=> 2 S-Adenosyl-L-homocysteine + Precorrin 2 (R03194, EC 2.1.1.107). Catalysed by uroporphyrin-III C-methyltransferase: MET1 (AWJ20_3462).
(7) Precorrin 2 <=> Sirohydrochlorin. Precorrin 2 + NAD+ <=> Sirohydrochlorin + NADH + H+ (R03947, EC 1.3.1.76). Catalysed by precorrin-2 dehydrogenase / sirohydrochlorin ferrochelatase: MET8 (AWJ20_4352).
(8) Sirohydrochlorin <=> Siroheme. Siroheme + 2 H+ <=> Fe2+ + Sirohydrochlorin (R02864, EC 4.99.1.4). Catalysed by precorrin-2 dehydrogenase / sirohydrochlorin ferrochelatase: MET8.

## Threonine biosynthesis, aspartate => homoserine => threonine (module M00018, partly present)
(1) L-Aspartate <=> 4-Phospho-L-aspartate. ATP + L-Aspartate <=> ADP + 4-Phospho-L-aspartate (R00480, EC 2.7.2.4). Catalysed by aspartate kinase: HOM3 (AWJ20_3147).
(2) 4-Phospho-L-aspartate <=> L-Aspartate 4-semialdehyde. Reaction R02291. No gene is listed for this step.
(3) L-Aspartate 4-semialdehyde <=> L-Homoserine. L-Homoserine + NAD+ <=> L-Aspartate 4-semialdehyde + NADH + H+ (R01773, EC 1.1.1.3). Catalysed by homoserine dehydrogenase: HOM6 (AWJ20_537). Alternatively: L-Homoserine + NADP+ <=> L-Aspartate 4-semialdehyde + NADPH + H+ (R01775, EC 1.1.1.3). Catalysed by homoserine dehydrogenase: HOM6.
(4) L-Homoserine <=> O-Phospho-L-homoserine. ATP + L-Homoserine <=> ADP + O-Phospho-L-homoserine (R01771, EC 2.7.1.39). Catalysed by homoserine kinase: THR1 (AWJ20_2491).
(5) O-Phospho-L-homoserine <=> L-Threonine. O-Phospho-L-homoserine + H2O <=> L-Threonine + Orthophosphate (R01466, EC 4.2.3.1). Catalysed by threonine synthase: THR4 (AWJ20_2351).

## Ornithine-ammonia cycle (module M00978, partly present)
(1) Ammonia <=> L-Glutamine. ATP + L-Glutamate + Ammonia <=> ADP + Orthophosphate + L-Glutamine (R00253, EC 6.3.1.2). Catalysed by glutamine synthetase: GLN1 (AWJ20_322), AWJ20_590.
(2) L-Glutamine <=> Carbamoyl phosphate. 2 ATP + L-Glutamine + HCO3- + H2O <=> 2 ADP + Orthophosphate + L-Glutamate + Carbamoyl phosphate (R00575, EC 6.3.5.5). Catalysed by carbamoyl-phosphate synthase large subunit: CPA2 (AWJ20_3041); carbamoyl-phosphate synthase small subunit: CPA1 (AWJ20_2221); carbamoyl-phosphate synthase / aspartate carbamoyltransferase: URA2 (AWJ20_2038).
(3) Carbamoyl phosphate <=> L-Citrulline. Carbamoyl phosphate + L-Ornithine <=> Orthophosphate + L-Citrulline (R01398, EC 2.1.3.3). Catalysed by ornithine carbamoyltransferase: ARG3 (AWJ20_2431).
(4) L-Citrulline <=> N-(L-Arginino)succinate. ATP + L-Citrulline + L-Aspartate <=> AMP + Diphosphate + N-(L-Arginino)succinate (R01954, EC 6.3.4.5). Catalysed by argininosuccinate synthase: ARG1 (AWJ20_3495).
(5) N-(L-Arginino)succinate <=> L-Arginine. N-(L-Arginino)succinate <=> Fumarate + L-Arginine (R01086, EC 4.3.2.1). Catalysed by argininosuccinate lyase: ARG4 (AWJ20_4047).
(6) L-Arginine <=> CO2 + Ammonia. Reaction R13308. No gene is listed for this step.

## Pantothenate biosynthesis, valine/L-aspartate => pantothenate (module M00119, partly present)
(1) L-Valine <=> 3-Methyl-2-oxobutanoic acid. Reaction R01214 (BAT1, BAT2), as in step 5 of module M00019.
(2) 3-Methyl-2-oxobutanoic acid <=> 2-Dehydropantoate. 5,10-Methylenetetrahydrofolate + 3-Methyl-2-oxobutanoic acid + H2O <=> Tetrahydrofolate + 2-Dehydropantoate (R01226, EC 2.1.2.11). Catalysed by 3-methyl-2-oxobutanoate hydroxymethyltransferase: ECM31 (AWJ20_2455).
(3) 2-Dehydropantoate <=> (R)-Pantoate. Reaction R02472. No gene is listed for this step.
(4) New starting compound: L-Aspartate <=> beta-Alanine. L-Aspartate <=> beta-Alanine + CO2 (R00489, EC 4.1.1.15). Catalysed by glutamate decarboxylase: GAD2 (AWJ20_1136), GAD1 (AWJ20_367).
(5) (R)-Pantoate + beta-Alanine <=> Pantothenate. ATP + (R)-Pantoate + beta-Alanine <=> AMP + Diphosphate + Pantothenate (R02473, EC 6.3.2.1). Catalysed by pantoate--beta-alanine ligase: PAN6 (AWJ20_3325).

## Phenylalanine biosynthesis, chorismate => phenylpyruvate => phenylalanine (module M00024, partly present)
(1) Chorismate <=> Prephenate (R01715, EC 5.4.99.5). Catalysed by chorismate mutase: ARO7 (AWJ20_4443).
(2) Prephenate <=> Phenylpyruvate. Reaction R01373. No gene is listed for this step.
(3) Phenylpyruvate <=> L-Phenylalanine. L-Phenylalanine + 2-Oxoglutarate <=> Phenylpyruvate + L-Glutamate (R00694, EC 2.6.1.1, 2.6.1.5, 2.6.1.57, 2.6.1.9). Catalysed by histidinol-phosphate aminotransferase: HIS5; aromatic amino acid aminotransferase I / 2-aminoadipate transaminase: ARO8 (AWJ20_1088); aspartate aminotransferase, mitochondrial: AAT2 (AWJ20_5323).

## C10-C20 isoprenoid biosynthesis, bacteria (module M00364, partly present)
(1) Dimethylallyl diphosphate + Isopentenyl diphosphate <=> Geranyl diphosphate. Dimethylallyl diphosphate + Isopentenyl diphosphate <=> Diphosphate + Geranyl diphosphate (R01658, EC 2.5.1.1). Catalysed by farnesyl diphosphate synthase: ERG20 (AWJ20_2504).
(2) Geranyl diphosphate + Isopentenyl diphosphate <=> trans,trans-Farnesyl diphosphate. Geranyl diphosphate + Isopentenyl diphosphate <=> Diphosphate + trans,trans-Farnesyl diphosphate (R02003, EC 2.5.1.10). Catalysed by farnesyl diphosphate synthase: ERG20.
